Cardiolipin Biosynthesis CL(18:0/16:0/18:1(9Z)/22:5(7Z,10Z,13Z,16Z,19Z)) (SMP0212075)

Organism: Homo sapiens
Category: Metabolite Pathway / Metabolic

Reactions among these elements
1. Cytidine triphosphate + PA(18:0/16:0) => Pyrophosphate + CDP-DG(18:0/16:0); catalysed by Phosphatidate cytidylyltransferase 2 (CDS2)
2. Dihydroxyacetone phosphate + NADH => Glycerol 3-phosphate + NAD; catalysed by Glycerol-3-phosphate dehydrogenase [NAD(+)], cytoplasmic (GPD1)
3. CDP-DG(18:0/16:0) + Glycerol 3-phosphate => PGP(18:0/16:0) + Cytidine monophosphate; catalysed by CDP-diacylglycerol--glycerol-3-phosphate 3-phosphatidyltransferase, mitochondrial (PGS1)

Proteins
Glycerol-3-phosphate dehydrogenase [NAD(+)], cytoplasmic (GPD1, P21695); 1-Acyl-sn-glycerol-3-phosphate acyltransferase epsilon (AGPAT5, Q9NUQ2); Phosphatidate cytidylyltransferase 2 (CDS2, O95674); CDP-diacylglycerol--glycerol-3-phosphate 3-phosphatidyltransferase, mitochondrial (PGS1, Q32NB8); Phosphatidylglycerophosphatase and protein-tyrosine phosphatase 1 (PTPMT1, Q8WUK0); Cardiolipin synthase (CRLS1, Q9UJA2); Glycerol-3-phosphate acyltransferase

Genes in the diagram
GPAM

Metabolites
CDP-DG(18:0/16:0); CDP-DG(18:1(9Z)/22:5(7Z,10Z,13Z,16Z,19Z)); Coenzyme A; Cytidine monophosphate; Cytidine triphosphate; Dihydroxyacetone phosphate; Glycerol 3-phosphate; Heptadecanoyl-CoA; Hydrogen Ion; LysoPA(18:0/0:0); NAD; NADH; PA(18:0/16:0); PG(16:0/16:0); PGP(18:0/16:0); Phosphate; Pyrophosphate; Water

Description
Cardiolipin (CL) is an important component of the inner mitochondrial membrane where it constitutes about 20% of the total lipid composition. It is essential for the optimal function of numerous enzymes that are involved in mitochondrial energy metabolism (Wikipedia). Cardiolipin biosynthesis occurs mainly in the mitochondria, but there also exists an alternative synthesis route for CDP-diacylglycerol that takes place in the endoplasmic reticulum. This second route may supplement this pathway. All membrane-localized enzymes are coloured dark green in the image. First, dihydroxyacetone phosphate (or glycerone phosphate) from glycolysis is used by the cytosolic enzyme glycerol-3-phosphate dehydrogenase [NAD(+)] to synthesize sn-glycerol 3-phosphate. Second, the mitochondrial outer membrane enzyme glycerol-3-phosphate acyltransferase esterifies an acyl-group to the sn-1 position of sn-glycerol 3-phosphate to form 1-acyl-sn-glycerol 3-phosphate (lysophosphatidic acid or LPA). Third, the enzyme 1-acyl-sn-glycerol-3-phosphate acyltransferase converts LPA into phosphatidic acid (PA or 1,2-diacyl-sn-glycerol 3-phosphate) by esterifying an acyl-group to the sn-2 position of the glycerol backbone. PA is then transferred to the inner mitochondrial membrane to continue cardiolipin synthesis. Fourth, magnesium-dependent phosphatidate cytidylyltransferase catalyzes the conversion of PA into CDP-diacylglycerol. Fifth, CDP-diacylglycerol--glycerol-3-phosphate 3-phosphatidyltransferase synthesizes phosphatidylglycerophosphate (PGP). Sixth, phosphatidylglycerophosphatase and protein-tyrosine phosphatase dephosphorylates PGP to form phosphatidylglycerol (PG). Last, cardiolipin synthase catalyzes the synthesis of cardiolipin by transferring a phosphatidyl group from a second CDP-diacylglycerol to PG. It requires a divalent metal cation cofactor.

References
PMID 16678169, PMID 21173190, PMID 22409430, PMID 16460752, PMID 24549054, PMID 7772607, PMID 14702039, PMID 17974005